A KEGG organism pathway
Organism: Paenibacillus lentus (Prokaryotes > Bacteria > Bacilli > Paenibacillus)
Genes are placed on KEGG's reference pathway by orthology. The organism may not use every step.

Reaction sequence 1
1) Acetyl-[acyl-carrier protein] + Malonyl-[acyl-carrier protein] => Acetoacetyl-[acp]. Acetyl-[acyl-carrier protein] + Malonyl-[acyl-carrier protein] <=> Acetoacetyl-[acp] + CO2 + Acyl-carrier protein (R04355, EC 2.3.1.179). Catalysed by 3-oxoacyl-[acyl-carrier-protein] synthase II: fabF (EIM92_02750), fabF (EIM92_18025).
2) Acetoacetyl-[acp] => (3R)-3-Hydroxybutanoyl-[acyl-carrier protein]. (3R)-3-Hydroxybutanoyl-[acyl-carrier protein] + NADP+ <=> Acetoacetyl-[acp] + NADPH + H+ (R04533, EC 1.1.1.100). Catalysed by 3-oxoacyl-[acyl-carrier protein] reductase: EIM92_05795, EIM92_08780, EIM92_16050, EIM92_17510, fabG (EIM92_18035).
3) (3R)-3-Hydroxybutanoyl-[acyl-carrier protein] => But-2-enoyl-[acyl-carrier protein]. (3R)-3-Hydroxybutanoyl-[acyl-carrier protein] <=> But-2-enoyl-[acyl-carrier protein] + H2O (R04428, EC 4.2.1.59). Catalysed by 3-hydroxyacyl-[acyl-carrier-protein] dehydratase: fabZ (EIM92_06440).
4) But-2-enoyl-[acyl-carrier protein] => Butyryl-[acp]. Butyryl-[acp] + NAD+ <=> But-2-enoyl-[acyl-carrier protein] + NADH + H+ (R04429, EC 1.3.1.9). Catalysed by enoyl-[acyl-carrier protein] reductase I: fabI (EIM92_00245); enoyl-[acyl-carrier protein] reductase II: EIM92_10485. Alternatively: Butyryl-[acp] + NADP+ <=> But-2-enoyl-[acyl-carrier protein] + NADPH + H+ (R04430, EC 1.3.1.10). Catalysed by enoyl-[acyl-carrier protein] reductase I: fabI.
5) Butyryl-[acp] + Malonyl-[acyl-carrier protein] => 3-Oxohexanoyl-[acp]. Butyryl-[acp] + Malonyl-[acyl-carrier protein] <=> 3-Oxohexanoyl-[acp] + CO2 + Acyl-carrier protein (R04952, EC 2.3.1.179). Catalysed by 3-oxoacyl-[acyl-carrier-protein] synthase II: fabF.
6) 3-Oxohexanoyl-[acp] => (3R)-3-Hydroxyhexanoyl-[acyl-carrier protein]. (3R)-3-Hydroxyhexanoyl-[acyl-carrier protein] + NADP+ <=> 3-Oxohexanoyl-[acp] + NADPH + H+ (R04953, EC 1.1.1.100). Catalysed by 3-oxoacyl-[acyl-carrier protein] reductase: EIM92_05795, EIM92_08780, EIM92_16050, EIM92_17510, fabG.
7) (3R)-3-Hydroxyhexanoyl-[acyl-carrier protein] => trans-Hex-2-enoyl-[acp]. (3R)-3-Hydroxyhexanoyl-[acyl-carrier protein] <=> trans-Hex-2-enoyl-[acp] + H2O (R04954, EC 4.2.1.59). Catalysed by 3-hydroxyacyl-[acyl-carrier-protein] dehydratase: fabZ.
8) trans-Hex-2-enoyl-[acp] => Hexanoyl-[acp]. Hexanoyl-[acp] + NAD+ <=> trans-Hex-2-enoyl-[acp] + NADH + H+ (R04955, EC 1.3.1.9). Catalysed by enoyl-[acyl-carrier protein] reductase I: fabI; enoyl-[acyl-carrier protein] reductase II: EIM92_10485. Alternatively: Hexanoyl-[acp] + NADP+ <=> trans-Hex-2-enoyl-[acp] + NADPH + H+ (R04956, EC 1.3.1.10). Catalysed by enoyl-[acyl-carrier protein] reductase I: fabI.
9) Hexanoyl-[acp] + Malonyl-[acyl-carrier protein] => 3-Oxooctanoyl-[acp]. Hexanoyl-[acp] + Malonyl-[acyl-carrier protein] <=> 3-Oxooctanoyl-[acp] + CO2 + Acyl-carrier protein (R04957, EC 2.3.1.179). Catalysed by 3-oxoacyl-[acyl-carrier-protein] synthase II: fabF.
10) 3-Oxooctanoyl-[acp] => (3R)-3-Hydroxyoctanoyl-[acyl-carrier protein]. (3R)-3-Hydroxyoctanoyl-[acyl-carrier protein] + NADP+ <=> 3-Oxooctanoyl-[acp] + NADPH + H+ (R04536, EC 1.1.1.100). Catalysed by 3-oxoacyl-[acyl-carrier protein] reductase: EIM92_05795, EIM92_08780, EIM92_16050, EIM92_17510, fabG.
11) (3R)-3-Hydroxyoctanoyl-[acyl-carrier protein] => trans-Oct-2-enoyl-[acp]. (3R)-3-Hydroxyoctanoyl-[acyl-carrier protein] <=> trans-Oct-2-enoyl-[acp] + H2O (R04537, EC 4.2.1.59). Catalysed by 3-hydroxyacyl-[acyl-carrier-protein] dehydratase: fabZ.
12) trans-Oct-2-enoyl-[acp] => Octanoyl-[acp]. Octanoyl-[acp] + NAD+ <=> trans-Oct-2-enoyl-[acp] + NADH + H+ (R04958, EC 1.3.1.9). Catalysed by enoyl-[acyl-carrier protein] reductase I: fabI; enoyl-[acyl-carrier protein] reductase II: EIM92_10485. Alternatively: Octanoyl-[acp] + NADP+ <=> trans-Oct-2-enoyl-[acp] + NADPH + H+ (R04959, EC 1.3.1.10). Catalysed by enoyl-[acyl-carrier protein] reductase I: fabI.
13) Octanoyl-[acp] + Malonyl-[acyl-carrier protein] => 3-Oxodecanoyl-[acp]. Octanoyl-[acp] + Malonyl-[acyl-carrier protein] <=> 3-Oxodecanoyl-[acp] + CO2 + Acyl-carrier protein (R04960, EC 2.3.1.179). Catalysed by 3-oxoacyl-[acyl-carrier-protein] synthase II: fabF.
14) 3-Oxodecanoyl-[acp] => (3R)-3-Hydroxydecanoyl-[acyl-carrier protein]. (3R)-3-Hydroxydecanoyl-[acyl-carrier protein] + NADP+ <=> 3-Oxodecanoyl-[acp] + NADPH (R04534, EC 1.1.1.100). Catalysed by 3-oxoacyl-[acyl-carrier protein] reductase: EIM92_05795, EIM92_08780, EIM92_16050, EIM92_17510, fabG.
15) (3R)-3-Hydroxydecanoyl-[acyl-carrier protein] => trans-Dec-2-enoyl-[acp]. (3R)-3-Hydroxydecanoyl-[acyl-carrier protein] <=> trans-Dec-2-enoyl-[acp] + H2O (R04535, EC 4.2.1.59). Catalysed by 3-hydroxyacyl-[acyl-carrier-protein] dehydratase: fabZ.
16) trans-Dec-2-enoyl-[acp] => Decanoyl-[acp]. Decanoyl-[acp] + NAD+ <=> trans-Dec-2-enoyl-[acp] + NADH + H+ (R04961, EC 1.3.1.9). Catalysed by enoyl-[acyl-carrier protein] reductase I: fabI; enoyl-[acyl-carrier protein] reductase II: EIM92_10485. Alternatively: Decanoyl-[acp] + NADP+ <=> trans-Dec-2-enoyl-[acp] + NADPH + H+ (R04962, EC 1.3.1.10). Catalysed by enoyl-[acyl-carrier protein] reductase I: fabI.
17) Decanoyl-[acp] + Malonyl-[acyl-carrier protein] => 3-Oxododecanoyl-[acp]. Decanoyl-[acp] + Malonyl-[acyl-carrier protein] <=> 3-Oxododecanoyl-[acp] + CO2 + Acyl-carrier protein (R04963, EC 2.3.1.179). Catalysed by 3-oxoacyl-[acyl-carrier-protein] synthase II: fabF.
18) 3-Oxododecanoyl-[acp] => (3R)-3-Hydroxydodecanoyl-[acyl-carrier protein]. (3R)-3-Hydroxydodecanoyl-[acyl-carrier protein] + NADP+ <=> 3-Oxododecanoyl-[acp] + NADPH + H+ (R04964, EC 1.1.1.100). Catalysed by 3-oxoacyl-[acyl-carrier protein] reductase: EIM92_05795, EIM92_08780, EIM92_16050, EIM92_17510, fabG.
19) (3R)-3-Hydroxydodecanoyl-[acyl-carrier protein] => trans-Dodec-2-enoyl-[acp]. (3R)-3-Hydroxydodecanoyl-[acyl-carrier protein] <=> trans-Dodec-2-enoyl-[acp] + H2O (R04965, EC 4.2.1.59). Catalysed by 3-hydroxyacyl-[acyl-carrier-protein] dehydratase: fabZ.
20) trans-Dodec-2-enoyl-[acp] => Dodecanoyl-[acyl-carrier protein]. Dodecanoyl-[acyl-carrier protein] + NAD+ <=> trans-Dodec-2-enoyl-[acp] + NADH + H+ (R04724, EC 1.3.1.9). Catalysed by enoyl-[acyl-carrier protein] reductase I: fabI; enoyl-[acyl-carrier protein] reductase II: EIM92_10485. Alternatively: Dodecanoyl-[acyl-carrier protein] + NADP+ <=> trans-Dodec-2-enoyl-[acp] + NADPH + H+ (R04725, EC 1.3.1.10). Catalysed by enoyl-[acyl-carrier protein] reductase I: fabI.
21) Dodecanoyl-[acyl-carrier protein] + Malonyl-[acyl-carrier protein] => 3-Oxotetradecanoyl-[acp]. Dodecanoyl-[acyl-carrier protein] + Malonyl-[acyl-carrier protein] <=> 3-Oxotetradecanoyl-[acp] + CO2 + Acyl-carrier protein (R04726, EC 2.3.1.179). Catalysed by 3-oxoacyl-[acyl-carrier-protein] synthase II: fabF.
22) 3-Oxotetradecanoyl-[acp] => (3R)-3-Hydroxytetradecanoyl-[acyl-carrier protein]. (3R)-3-Hydroxytetradecanoyl-[acyl-carrier protein] + NADP+ <=> 3-Oxotetradecanoyl-[acp] + NADPH + H+ (R04566, EC 1.1.1.100). Catalysed by 3-oxoacyl-[acyl-carrier protein] reductase: EIM92_05795, EIM92_08780, EIM92_16050, EIM92_17510, fabG.
23) (3R)-3-Hydroxytetradecanoyl-[acyl-carrier protein] => trans-Tetradec-2-enoyl-[acp]. (3R)-3-Hydroxytetradecanoyl-[acyl-carrier protein] <=> trans-Tetradec-2-enoyl-[acp] + H2O (R04568, EC 4.2.1.59). Catalysed by 3-hydroxyacyl-[acyl-carrier-protein] dehydratase: fabZ.
24) trans-Tetradec-2-enoyl-[acp] => Tetradecanoyl-[acp]. Tetradecanoyl-[acp] + NAD+ <=> trans-Tetradec-2-enoyl-[acp] + NADH + H+ (R04966, EC 1.3.1.9). Catalysed by enoyl-[acyl-carrier protein] reductase I: fabI; enoyl-[acyl-carrier protein] reductase II: EIM92_10485. Alternatively: Tetradecanoyl-[acp] + NADP+ <=> trans-Tetradec-2-enoyl-[acp] + NADPH + H+ (R04967, EC 1.3.1.10). Catalysed by enoyl-[acyl-carrier protein] reductase I: fabI.
25) Tetradecanoyl-[acp] + Malonyl-[acyl-carrier protein] => 3-Oxohexadecanoyl-[acp]. Tetradecanoyl-[acp] + Malonyl-[acyl-carrier protein] <=> 3-Oxohexadecanoyl-[acp] + CO2 + Acyl-carrier protein (R04968, EC 2.3.1.179). Catalysed by 3-oxoacyl-[acyl-carrier-protein] synthase II: fabF.
26) 3-Oxohexadecanoyl-[acp] => (3R)-3-Hydroxypalmitoyl-[acyl-carrier protein]. (3R)-3-Hydroxypalmitoyl-[acyl-carrier protein] + NADP+ <=> 3-Oxohexadecanoyl-[acp] + NADPH + H+ (R04543, EC 1.1.1.100). Catalysed by 3-oxoacyl-[acyl-carrier protein] reductase: EIM92_05795, EIM92_08780, EIM92_16050, EIM92_17510, fabG.
27) (3R)-3-Hydroxypalmitoyl-[acyl-carrier protein] => trans-Hexadec-2-enoyl-[acp]. (3R)-3-Hydroxypalmitoyl-[acyl-carrier protein] <=> trans-Hexadec-2-enoyl-[acp] + H2O (R04544, EC 4.2.1.59). Catalysed by 3-hydroxyacyl-[acyl-carrier-protein] dehydratase: fabZ.
28) trans-Hexadec-2-enoyl-[acp] => Hexadecanoyl-[acp]. Hexadecanoyl-[acp] + NAD+ <=> trans-Hexadec-2-enoyl-[acp] + NADH + H+ (R04969, EC 1.3.1.9). Catalysed by enoyl-[acyl-carrier protein] reductase I: fabI; enoyl-[acyl-carrier protein] reductase II: EIM92_10485. Alternatively: Hexadecanoyl-[acp] + NADP+ <=> trans-Hexadec-2-enoyl-[acp] + NADPH + H+ (R04970, EC 1.3.1.10). Catalysed by enoyl-[acyl-carrier protein] reductase I: fabI.

Reaction sequence 2 (genes listed for only part of it)
1) Acetyl-CoA => Malonyl-CoA. ATP + Acetyl-CoA + HCO3- <=> ADP + Orthophosphate + Malonyl-CoA (R00742, EC 6.4.1.2). Catalysed by acetyl-CoA carboxylase, biotin carboxylase subunit: accC (EIM92_13610); acetyl-CoA carboxylase carboxyl transferase subunit alpha: EIM92_19595; acetyl-CoA carboxylase carboxyl transferase subunit beta: EIM92_19600; acetyl-CoA carboxylase biotin carboxyl carrier protein: accB (EIM92_13605).
2) Malonyl-CoA => Malonyl-[acyl-carrier protein]. Malonyl-CoA + Acyl-carrier protein <=> CoA + Malonyl-[acyl-carrier protein] (R01626, EC 2.3.1.39). Catalysed by [acyl-carrier-protein] S-malonyltransferase: fabD (EIM92_18040).
3) From the substrate of step 1: Acetyl-CoA => Acetyl-[acyl-carrier protein]. Reaction R01624. No gene is listed for this step.
4) Acetyl-[acyl-carrier protein] + Malonyl-[acyl-carrier protein] => Acetoacetyl-[acp]. Reaction R04355 (fabF), as in step 1 of reaction sequence 1.
  Alternative to steps 3-4: Acetyl-CoA + Malonyl-[acyl-carrier protein] => Acetoacetyl-[acp]. Acetyl-CoA + Malonyl-[acyl-carrier protein] <=> Acetoacetyl-[acp] + CoA + CO2 (R10707, EC 2.3.1.180). Catalysed by 3-oxoacyl-[acyl-carrier-protein] synthase III: EIM92_02220, EIM92_18045, EIM92_23290.

Further reactions
  Palmitoyl-CoA => trans-Hexadec-2-enoyl-CoA. Palmitoyl-CoA + FAD <=> trans-Hexadec-2-enoyl-CoA + FADH2 (R01279, EC 1.3.8.7). Catalysed by acyl-CoA dehydrogenase: EIM92_15915.
  Tetradecanoyl-CoA => trans-Tetradec-2-enoyl-CoA. Tetradecanoyl-CoA + FAD <=> trans-Tetradec-2-enoyl-CoA + FADH2 (R03990, EC 1.3.8.7). Catalysed by acyl-CoA dehydrogenase: EIM92_15915.
  Lauroyl-CoA => 2-trans-Dodecenoyl-CoA. Lauroyl-CoA + FAD <=> 2-trans-Dodecenoyl-CoA + FADH2 (R03857, EC 1.3.8.7). Catalysed by acyl-CoA dehydrogenase: EIM92_15915.
  Decanoyl-CoA => trans-Dec-2-enoyl-CoA. Decanoyl-CoA + FAD <=> trans-Dec-2-enoyl-CoA + FADH2 (R04754, EC 1.3.8.7). Catalysed by acyl-CoA dehydrogenase: EIM92_15915.
  Octanoyl-CoA => trans-Oct-2-enoyl-CoA. Octanoyl-CoA + FAD <=> trans-Oct-2-enoyl-CoA + FADH2 (R03777, EC 1.3.8.7). Catalysed by acyl-CoA dehydrogenase: EIM92_15915.
  Hexanoyl-CoA => trans-Hex-2-enoyl-CoA. Hexanoyl-CoA + FAD <=> trans-Hex-2-enoyl-CoA + FADH2 (R04751, EC 1.3.8.7). Catalysed by acyl-CoA dehydrogenase: EIM92_15915.
  3-Oxohexanoyl-CoA <=> Butanoyl-CoA + Acetyl-CoA. Acetyl-CoA + Butanoyl-CoA <=> CoA + 3-Oxohexanoyl-CoA (R01177, EC 2.3.1.9). Catalysed by acetyl-CoA C-acetyltransferase: EIM92_15890.
  Butanoyl-CoA <=> Crotonoyl-CoA. Butanoyl-CoA + FAD <=> FADH2 + Crotonoyl-CoA (R01175, EC 1.3.8.7). Catalysed by acyl-CoA dehydrogenase: EIM92_15915.
  Acetoacetyl-CoA <=> Acetyl-CoA. 2 Acetyl-CoA <=> CoA + Acetoacetyl-CoA (R00238, EC 2.3.1.9). Catalysed by acetyl-CoA C-acetyltransferase: EIM92_15890.
  Hexadecanoyl-[acp] => 3-Oxostearoyl-[acp]. Hexadecanoyl-[acp] + Malonyl-[acyl-carrier protein] <=> 3-Oxostearoyl-[acp] + Acyl-carrier protein + CO2 (R07762, EC 2.3.1.179). Catalysed by 3-oxoacyl-[acyl-carrier-protein] synthase II: fabF.
  3-Oxostearoyl-[acp] => (3R)-3-Hydroxyoctadecanoyl-[acyl-carrier protein]. 3-Oxostearoyl-[acp] + NADPH + H+ <=> (3R)-3-Hydroxyoctadecanoyl-[acyl-carrier protein] + NADP+ (R07763, EC 1.1.1.100). Catalysed by 3-oxoacyl-[acyl-carrier protein] reductase: EIM92_05795, EIM92_08780, EIM92_16050, EIM92_17510, fabG.
  (3R)-3-Hydroxyoctadecanoyl-[acyl-carrier protein] => (2E)-Octadecenoyl-[acp]. (3R)-3-Hydroxyoctadecanoyl-[acyl-carrier protein] <=> (2E)-Octadecenoyl-[acp] + H2O (R07764, EC 2.3.1.-, 4.2.1.-). Catalysed by 3-hydroxyacyl-[acyl-carrier-protein] dehydratase: fabZ.
  (2E)-Octadecenoyl-[acp] => Octadecanoyl-[acyl-carrier protein]. (2E)-Octadecenoyl-[acp] + NADH + H+ <=> Octadecanoyl-[acyl-carrier protein] + NAD+ (R07765, EC 1.3.1.9). Catalysed by enoyl-[acyl-carrier protein] reductase I: fabI; enoyl-[acyl-carrier protein] reductase II: EIM92_10485.

This pathway is Fatty acid metabolism - Paenibacillus lentus.
KEGG pathway plen01212
Class: Pathway map

Modules complete in this genome
  Fatty acid biosynthesis, initiation (M00082)
  Fatty acid biosynthesis, elongation (M00083)
